One subsystem of Path2Models BMID000000142333, a genome-scale metabolic model of Lactobacillus delbrueckii subsp. bulgaricus (strain 2038): 8 reactions and 3 genes.
The model assigns no subsystems; reactions are grouped by the KEGG pathway of their KEGG reaction, so a group may be only a fragment of its pathway. Arrows are two-way because the pipeline did not curate directions.

1. acetyl-CoA:acetoacetyl-CoA C-acetyltransferase (thioester-hydrolysing, carboxymethyl-forming), EC 2.3.3.10, 4.1.3.5
   H(+) + CoA + (3S)-3-hydroxy-3-methylglutaryl-CoA(5-) <=> acetoacetyl-CoA(4-) + H2O + acetyl-CoA(4-)  (intracellular)
   Genes: LBU_0750
   KEGG R01978

2. Acetyl-CoA:acetyl-CoA C-acetyltransferase, EC 2.3.1.16, 2.3.1.9
   CoA + acetoacetyl-CoA(4-) <=> 2 acetyl-CoA(4-)  (intracellular)
   Genes: LBU_0748
   KEGG R00238

3. L-Isoleucine:oxygen oxidoreductase (deaminating), EC 1.4.3.2
   H2O + L-isoleucine zwitterion + dioxygen <=> NH4(+) + hydrogen peroxide + (S)-3-methyl-2-oxovalerate  (intracellular)
   Genes: LBU_1116
   KEGG R02197

4. L-Isoleucine:2-oxoglutarate aminotransferase, EC 2.6.1.42, 2.6.1.67
   2-oxoglutarate + L-isoleucine zwitterion <=> (S)-3-methyl-2-oxovalerate + L-glutamate  (intracellular)
   Genes: LBU_1116
   KEGG R02199

5. L-Valine:2-oxoglutarate aminotransferase, EC 2.6.1.42, 2.6.1.6
   3-methyl-2-oxobutanoate + L-glutamate <=> L-valine zwitterion + 2-oxoglutarate  (intracellular)
   Genes: LBU_1116
   KEGG R01214

6. L-Leucine:2-oxoglutarate aminotransferase, EC 2.6.1.42, 2.6.1.6, 2.6.1.67
   4-methyl-2-oxopentanoate + L-glutamate <=> L-leucine zwitterion + 2-oxoglutarate  (intracellular)
   Genes: LBU_1116
   KEGG R01090

7. L-leucine:NAD+ oxidoreductase (deaminating), EC 1.4.1.9
   H(+) + NADH(2-) + NH4(+) + 4-methyl-2-oxopentanoate <=> L-leucine zwitterion + H2O + NAD(+)  (intracellular)
   Genes: LBU_1116
   KEGG R01088

8. L-Valine:NAD+ oxidoreductase(deaminating), EC 1.4.1.23, 1.4.1.9
   H(+) + NADH(2-) + NH4(+) + 3-methyl-2-oxobutanoate <=> L-valine zwitterion + H2O + NAD(+)  (intracellular)
   Genes: LBU_1116
   KEGG R01434

Genes: LBU_0748, LBU_0750, LBU_1116

Subsystem: Valine, leucine and isoleucine degradation